m-cresol degradation in an organism or community that the file does not name
Subsystem of filtered-Reactions.tbl (DriesClose/Validation-PaRMMoSaHN), a genome-scale metabolic model of an organism or community that the file does not name. It holds 8 reactions and 1 gene.

1. 4-Hydroxybenzaldehyde:NADP+ oxidoreductase, EC 1.2.1.7
   H2O + NADP + p-Hydroxybenzaldehyde ⇌ 2 H+ + NADPH + 4-Hydroxybenzoate  (cytosol)
   Genes: BCPNCO_19415

2. benzaldehyde:NADP+ oxidoreductase, EC 1.2.1.7
   H2O + NADP + Benzaldehyde ⇌ 2 H+ + NADPH + Benzoate  (cytosol)
   Genes: BCPNCO_19415

3. p-Methylbenzaldehyde:NADP+ oxidoreductase, EC 1.2.1.7
   H2O + NADP + p-Tolualdehyde ⇌ 2 H+ + NADPH + Toluate  (cytosol)
   Genes: BCPNCO_19415

4. Benzaldehyde dehydrogenase, EC 1.2.1.7
   H2O + NAD + p-Tolualdehyde ⇌ 2 H+ + NADH + Toluate  (cytosol)
   Genes: BCPNCO_19415

5. rxn03934, EC 1.2.1.7
   H2O + NADP + o-Tolualdehyde ⇌ 2 H+ + NADPH + o-Toluate  (cytosol)
   Genes: BCPNCO_19415

6. rxn03935, EC 1.2.1.7
   H2O + NADP + m-Tolualdehyde ⇌ 2 H+ + NADPH + m-toluate  (cytosol)
   Genes: BCPNCO_19415

7. Benzaldehyde dehydrogenase, EC 1.2.1.7
   H2O + NAD + m-Tolualdehyde ⇌ 2 H+ + NADH + m-toluate  (cytosol)
   Genes: BCPNCO_19415

8. 3-hydroxybenzaldehyde:NADP+ oxidoreductase, EC 1.2.1.7
   H2O + NADP + 3-Hydroxybenzaldehyde ⇌ 2 H+ + NADPH + 3-Hydroxybenzoate  (cytosol)
   Genes: BCPNCO_19415